Cardiolipin Biosynthesis CL(12:0/i-13:0/i-18:0/22:0) (SMP0193476)

Organism: Homo sapiens
Category: Metabolite Pathway / Metabolic

Summary:
Cardiolipin (CL) is an important component of the inner mitochondrial membrane where it constitutes about 20% of the total lipid composition. It is essential for the optimal function of numerous enzymes that are involved in mitochondrial energy metabolism (Wikipedia). Cardiolipin biosynthesis occurs mainly in the mitochondria, but there also exists an alternative synthesis route for CDP-diacylglycerol that takes place in the endoplasmic reticulum. This second route may supplement this pathway. All membrane-localized enzymes are coloured dark green in the image. First, dihydroxyacetone phosphate (or glycerone phosphate) from glycolysis is used by the cytosolic enzyme glycerol-3-phosphate dehydrogenase [NAD(+)] to synthesize sn-glycerol 3-phosphate. Second, the mitochondrial outer membrane enzyme glycerol-3-phosphate acyltransferase esterifies an acyl-group to the sn-1 position of sn-glycerol 3-phosphate to form 1-acyl-sn-glycerol 3-phosphate (lysophosphatidic acid or LPA). Third, the enzyme 1-acyl-sn-glycerol-3-phosphate acyltransferase converts LPA into phosphatidic acid (PA or 1,2-diacyl-sn-glycerol 3-phosphate) by esterifying an acyl-group to the sn-2 position of the glycerol backbone. PA is then transferred to the inner mitochondrial membrane to continue cardiolipin synthesis. Fourth, magnesium-dependent phosphatidate cytidylyltransferase catalyzes the conversion of PA into CDP-diacylglycerol. Fifth, CDP-diacylglycerol--glycerol-3-phosphate 3-phosphatidyltransferase synthesizes phosphatidylglycerophosphate (PGP). Sixth, phosphatidylglycerophosphatase and protein-tyrosine phosphatase dephosphorylates PGP to form phosphatidylglycerol (PG). Last, cardiolipin synthase catalyzes the synthesis of cardiolipin by transferring a phosphatidyl group from a second CDP-diacylglycerol to PG. It requires a divalent metal cation cofactor.

References:
PMID 16678169, PMID 21173190, PMID 22409430, PMID 18238778, PMID 16460752, PMID 24549054, PMID 7772607, PMID 14702039, PMID 17974005